A KEGG organism pathway
Organism: Haemophilus influenzae R2866 (nontypeable) (Prokaryotes > Bacteria > other Gammaproteobacteria > Haemophilus)
Projected from a reference pathway through KEGG orthologs, so not all of it need apply to this organism.

Genes
  mutS (R2866_1767): DNA mismatch repair protein MutS [K03555]
  mutL (R2866_0637): DNA mismatch repair protein MutL [K03572]
  mutH (R2866_0170): Methyl-directed DNA mismatch repair protein [K03573]
  uvrD (R2866_1215): DNA helicase II [K03657; EC 5.6.2.4]
  sbcB (R2866_1024): Exodeoxyribonuclease I [K01141; EC 3.1.11.1]
  xseA (R2866_0176): Exodeoxyribonuclease VII, large subunit [K03601; EC 3.1.11.6]
  xseB (R2866_0951): Exodeoxyribonuclease VII, small subunit [K03602; EC 3.1.11.6]
  recJ (R2866_1189): Single-stranded-DNA-specific exonuclease RecJ [K07462; EC 3.1.-.-]
  ssb (R2866_0335): Single-stranded DNA-binding protein [K03111]
  ssb2 (R2866_0606): single-stranded DNA-binding protein [K03111]
  dnaE (R2866_1654): DNA polymerase III alpha subunit [K02337; EC 2.7.7.7]
  dnaN (R2866_1391): DNA polymerase III beta subunit [K02338; EC 2.7.7.7]
  dnaX (R2866_0818): DNA polymerase III, subunits gamma and tau [K02343; EC 2.7.7.7]
  holA (R2866_1460): DNA polymerase III subunit delta [K02340; EC 2.7.7.7]
  holB (R2866_0119): DNA polymerase III, delta subunit [K02341; EC 2.7.7.7]
  dnaQ (R2866_0451): DNA polymerase III, epsilon subunit [K02342; EC 2.7.7.7]
  holC (R2866_1005): DNA polymerase III, chi subunit [K02339; EC 2.7.7.7]
  holD (R2866_0694): DNA polymerase III, psi subunit [K02344; EC 2.7.7.7]
  lig (R2866_1300): NAD-dependent DNA ligase [K01972; EC 6.5.1.2]
  dam (R2866_0379): DNA adenine methylase [K06223; EC 2.1.1.72]

The pathway described above: Mismatch repair - Haemophilus influenzae R2866 (nontypeable)
KEGG pathway hiz03430
Class: Genetic Information Processing > Replication and repair

DNA mismatch repair (MMR) is a highly conserved biological pathway that plays a key role in maintaining genomic stability. MMR corrects DNA mismatches generated during DNA replication, thereby preventing mutations from becoming permanent in dividing cells. MMR also suppresses homologous recombination and was recently shown to play a role in DNA damage signaling. Defects in MMR are associated with genome-wide instability, predisposition to certain types of cancer including HNPCC, resistance to certain chemotherapeutic agents, and abnormalities in meiosis and sterility in mammalian systems. The Escherichia coli MMR pathway has been extensively studied and is well characterized. In E. coli, the mismatch-activated MutS-MutL-ATP complex licenses MutH to incise the nearest unmethylated GATC sequence. UvrD and an exonuclease generate a gap. This gap is filled by pol III and DNA ligase. The GATC sites are then methylated by Dam. Several human MMR proteins have been identified based on their homology to E. coli MMR proteins. These include human homologs of MutS and MutL. Although E. coli MutS and MutL proteins are homodimers, human MutS and MutL homologs are heterodimers. The role of hemimethylated dGATC sites as a signal for strand discrimination is not conserved from E. coli to human. Human MMR is presumed to be nick-directed in vivo, and is thought to discriminate daughter and template strands using a strand-specific nick.
